nucleotide metabolism in Arabidopsis thaliana
Subsystem of Arnold2014_fum2_Cntl_Loopless_100140 (HAHerrmann/FluxSamplingCol0Fum2), a genome-scale metabolic model of Arabidopsis thaliana. It holds 20 reactions and 21 genes.

reaction | equation | compartment | EC | gene rule | PMID
AMPK_c: adenylate kinase | Adenosine triphosphate + Adenosine 5-phosphate => 2 Adenosine diphosphate | cytosol | 2.7.4.3 | ADK [AT2G37250] or AT5G50370 or ADK1 [AT5G63400] | - Closed in the default model.
AMPK_h: adenylate kinase | Adenosine 5-phosphate + Adenosine triphosphate => 2 Adenosine diphosphate | chloroplast | 2.7.4.3 | AT5G35170 or ADK [AT2G37250] or AMK2 [AT5G47840] | - Closed in the default model.
GDPK_h: Nucleoside-diphosphate kinase | Guanosine diphosphate + Adenosine triphosphate => H+, proton + Guanosine triphosphate + Adenosine diphosphate | chloroplast | 2.7.4.6 | 6*(NDPK1 [AT4G09320] or NDPK2 [AT5G63310]) | 18823588
GMPK_c: guanylate kinase | H+, proton + Adenosine triphosphate + Guanosine 5-phosphate => Adenosine diphosphate + Guanosine diphosphate | cytosol | 2.7.4.8 | GK-1 [AT2G41880] or AGK2 [AT3G57550] | -
GDPR_c: Ribonucleoside-diphosphate reductase | Reduced thioredoxin + Guanosine diphosphate => Oxidized thioredoxin + H2O, water + 2-Deoxyguanosine 5-diphosphate | cytosol | 1.17.4.1 | 2*(RNR1 [AT2G21790]) and 2*(RNR2A [AT3G23580] or TSO2 [AT3G27060]) | -
CTPP_c: Nucleoside-triphosphatase | H2O, water + Cytidine triphosphate => Orthophosphate + Cytidine diphosphate | cytosol | 3.6.1.15 | APY1 [AT3G04080] | -
CDPR_c: Ribonucleoside-diphosphate reductase | Reduced thioredoxin + Cytidine diphosphate => Oxidized thioredoxin + H2O, water + 2-Deoxycytidine 5-diphosphate | cytosol | 1.17.4.1 | 2*(RNR1 [AT2G21790]) and 2*(RNR2A [AT3G23580] or TSO2 [AT3G27060]) | -
dUTPP_c: Deoxyuridine-triphosphatase | 2-Deoxyuridine 5-triphosphate + H2O, water => 2-Deoxyuridine 5-monophosphate + Diphosphate, Pyrophosphate + 2 H+, proton | cytosol | 3.6.1.23 | 3*(DUT1 [AT3G46940]) | - Closed in the default model.
NMPK_c: UMP/CMP kinase | H+, proton + Adenosine triphosphate + Uridine 5-phosphate => Adenosine diphosphate + Uridine diphosphate | cytosol | 2.7.4.14 | PYR6 [AT5G26667] | - Closed in the default model.
UDPR_c: Ribonucleoside-diphosphate reductase | Uridine diphosphate + Reduced thioredoxin => Oxidized thioredoxin + H2O, water + 2-Deoxyuridine 5-diphosphate | cytosol | 1.17.4.1 | 2*(RNR1 [AT2G21790]) and 2*(RNR2A [AT3G23580] or TSO2 [AT3G27060]) | -
dUDPK_c: Nucleoside-diphosphate kinase | Adenosine triphosphate + 2-Deoxyuridine 5-diphosphate => Adenosine diphosphate + 2-Deoxyuridine 5-triphosphate | cytosol | 2.7.4.6 | 6*(NDPK1 [AT4G09320] or NDPK2 [AT5G63310]) | 18823588
UDPK_c: Nucleoside-diphosphate kinase | Uridine diphosphate + Adenosine triphosphate => Adenosine diphosphate + H+, proton + Uridine triphosphate | cytosol | 2.7.4.6 | 6*(NDPK1 [AT4G09320] or NDPK2 [AT5G63310]) | 18823588 Closed in the default model.
ADPR_c: Ribonucleoside-diphosphate reductase | H+, proton + Adenosine diphosphate + Reduced thioredoxin => Oxidized thioredoxin + H2O, water + 2-Deoxyadenosine 5-diphosphate | cytosol | 1.17.4.1 | 2*(RNR1 [AT2G21790]) and 2*(RNR2A [AT3G23580] or TSO2 [AT3G27060]) | -
dADPK_c: Nucleoside-diphosphate kinase | Adenosine triphosphate + 2-Deoxyadenosine 5-diphosphate => Adenosine diphosphate + 2-Deoxyadenosine 5-triphosphate | cytosol | 2.7.4.6 | 6*(NDPK1 [AT4G09320] or NDPK2 [AT5G63310]) | 18823588
dTMPK_c: Thymidine monophosphate kinase | H+, proton + Adenosine triphosphate + 2-Deoxythymidine 5-monophosphate => Adenosine diphosphate + 2-Deoxythymidine 5-diphosphate | cytosol | 2.7.4.9 | ZEU1 [AT5G59440] | - Closed in the default model.
dTDPK_c: Nucleoside-diphosphate kinase | Adenosine triphosphate + 2-Deoxythymidine 5-diphosphate => Adenosine diphosphate + 2-Deoxythymidine 5-triphosphate | cytosol | 2.7.4.6 | 6*(NDPK1 [AT4G09320] or NDPK2 [AT5G63310]) | 18823588 Closed in the default model.
dTMPS_c: Thymidylate synthase | 2-Deoxyuridine 5-monophosphate + 5,10-Methylenetetrahydrofolate => Dihydrofolate + 2-Deoxythymidine 5-monophosphate | cytosol | 2.1.1.45 | THY-1 [AT2G16370] or AT2G21550 | - Closed in the default model.
dCDPK_c: Nucleoside-diphosphate kinase | Adenosine triphosphate + 2-Deoxycytidine 5-diphosphate => Adenosine diphosphate + 2-Deoxycytidine 5-triphosphate | cytosol | 2.7.4.6 | 6*(NDPK1 [AT4G09320] or NDPK2 [AT5G63310]) | 18823588
dGDPK_c: Nucleoside-diphosphate kinase | Adenosine triphosphate + 2-Deoxyguanosine 5-diphosphate => Adenosine diphosphate + 2-Deoxyguanosine 5-triphosphate | cytosol | 2.7.4.6 | 6*(NDPK1 [AT4G09320] or NDPK2 [AT5G63310]) | 18823588
GDPK_c: Nucleoside-diphosphate kinase | Guanosine diphosphate + Adenosine triphosphate => Adenosine diphosphate + H+, proton + Guanosine triphosphate | cytosol | 2.7.4.6 | 6*(NDPK1 [AT4G09320] or NDPK2 [AT5G63310]) | 18823588

Genes: ADK, AT5G50370, ADK1, AT5G35170, AMK2, GK-1, AGK2, PYR6, APY1, 2*, RNR1, RNR2A, TSO2, 3*, DUT1, THY-1, AT2G21550, ZEU1, 6*, NDPK1, NDPK2